# Cardiolipin Biosynthesis CL(15:0/i-15:0/i-19:0/a-25:0) (SMP0223075)

Organism: Homo sapiens
Category: Metabolite Pathway / Metabolic

## Description
Cardiolipin (CL) is an important component of the inner mitochondrial membrane where it constitutes about 20% of the total lipid composition. It is essential for the optimal function of numerous enzymes that are involved in mitochondrial energy metabolism (Wikipedia). Cardiolipin biosynthesis occurs mainly in the mitochondria, but there also exists an alternative synthesis route for CDP-diacylglycerol that takes place in the endoplasmic reticulum. This second route may supplement this pathway. All membrane-localized enzymes are coloured dark green in the image. First, dihydroxyacetone phosphate (or glycerone phosphate) from glycolysis is used by the cytosolic enzyme glycerol-3-phosphate dehydrogenase [NAD(+)] to synthesize sn-glycerol 3-phosphate. Second, the mitochondrial outer membrane enzyme glycerol-3-phosphate acyltransferase esterifies an acyl-group to the sn-1 position of sn-glycerol 3-phosphate to form 1-acyl-sn-glycerol 3-phosphate (lysophosphatidic acid or LPA). Third, the enzyme 1-acyl-sn-glycerol-3-phosphate acyltransferase converts LPA into phosphatidic acid (PA or 1,2-diacyl-sn-glycerol 3-phosphate) by esterifying an acyl-group to the sn-2 position of the glycerol backbone. PA is then transferred to the inner mitochondrial membrane to continue cardiolipin synthesis. Fourth, magnesium-dependent phosphatidate cytidylyltransferase catalyzes the conversion of PA into CDP-diacylglycerol. Fifth, CDP-diacylglycerol--glycerol-3-phosphate 3-phosphatidyltransferase synthesizes phosphatidylglycerophosphate (PGP). Sixth, phosphatidylglycerophosphatase and protein-tyrosine phosphatase dephosphorylates PGP to form phosphatidylglycerol (PG). Last, cardiolipin synthase catalyzes the synthesis of cardiolipin by transferring a phosphatidyl group from a second CDP-diacylglycerol to PG. It requires a divalent metal cation cofactor.

## Reactions among these elements
1. Dihydroxyacetone phosphate + NADH => Glycerol 3-phosphate + NAD; enzyme: Glycerol-3-phosphate dehydrogenase [NAD(+)], cytoplasmic (GPD1)
2. CDP-DG(15:0/15:0) + Glycerol 3-phosphate => PGP(15:0/15:0) + Cytidine monophosphate; enzyme: CDP-diacylglycerol--glycerol-3-phosphate 3-phosphatidyltransferase, mitochondrial

## Proteins
Glycerol-3-phosphate dehydrogenase [NAD(+)], cytoplasmic (GPD1, P21695); 1-Acyl-sn-glycerol-3-phosphate acyltransferase epsilon (AGPAT5, Q9NUQ2); Phosphatidate cytidylyltransferase 2 (CDS2, O95674); CDP-diacylglycerol--glycerol-3-phosphate 3-phosphatidyltransferase, mitochondrial (PGS1, Q32NB8); Phosphatidylglycerophosphatase and protein-tyrosine phosphatase 1 (PTPMT1, Q8WUK0); Cardiolipin synthase (CRLS1, Q9UJA2); Glycerol-3-phosphate acyltransferase

## Genes in the diagram
GPAM

## Metabolites
CDP-DG(15:0/15:0); Coenzyme A; Cytidine monophosphate; Cytidine triphosphate; Dihydroxyacetone phosphate; Glycerol 3-phosphate; Hydrogen Ion; LysoPA(15:0/0:0); NAD; NADH; Oleoyl-CoA; PA(15:0/15:0); PG(16:0/16:0); PGP(15:0/15:0); Phosphate; Pyrophosphate; Tetradecanoyl-CoA ; Water

## References
PMID 16678169, PMID 21173190, PMID 22409430, PMID 16460752, PMID 24549054, PMID 7772607, PMID 14702039, PMID 17974005